Ubiquinone and other terpenoid-quinone biosynthesis in Burkholderia mallei (strain NCTC 10247)
Subsystem of Path2Models BMID000000140227, a genome-scale metabolic model of Burkholderia mallei (strain NCTC 10247). It holds 24 reactions and 28 genes.
The model assigns no subsystems; reactions are grouped by the KEGG pathway of their KEGG reaction, so a group may be only a fragment of its pathway. Arrows are two-way because the pipeline did not curate directions.

1. S-adenosyl-L-methionine:3-(all-trans-octaprenyl)benzene-1,2-diol 2-O-methyltransferase (MNXR3953_i), EC 2.1.1.222, 2.1.1.64
   H(+) + 2-methoxy-6-(all-trans-octaprenyl)phenol + S-adenosyl-L-homocysteine ⇌ S-adenosyl-L-methionine + 3-(all-trans-octaprenyl)benzene-1,2-diol  (intracellular)
   Genes: BMA10247_0191 or MetaCyc_GH97_4753_MONOMER or MetaCyc_GH97_3113_MONOMER

2. R04987 (MNXR15867_i), EC 1.14.13.-
   3-(all-trans-octaprenyl)benzene-1,2-diol + H2O + NADP(+) ⇌ H(+) + 2-octaprenylphenol + dioxygen + NADPH  (intracellular)
   Genes: BMA10247_2401 or MetaCyc_GH97_2392_MONOMER

3. 3-octaprenyl-4-hydroxybenzoate carboxy-lyase (MNXR3978_i), EC 4.1.1.-
   H(+) + 4-hydroxy-3-octaprenylbenzoate ⇌ CO(2) + 2-octaprenylphenol  (intracellular)
   Genes: BMA10247_2022 or BMA10247_A1946 or MetaCyc_GH97_5465_MONOMER or MetaCyc_GH97_2013_MONOMER

4. 4-hydroxy-3-polyprenylbenzoate carboxy-lyase (MNXR59754_i), EC 4.1.1.-
   H(+) + 4-Hydroxy-3-polyprenylbenzoate ⇌ CO(2) + 2-Polyprenylphenol  (intracellular)
   Genes: BMA10247_2022 or BMA10247_A1946

5. 2-polyprenylphenol,NADPH:oxygen oxidoreductase (6-hydroxylating) (MNXR18370_i)
   H2O + NADP(+) + 2-Polyprenyl-6-hydroxyphenol ⇌ H(+) + dioxygen + 2-Polyprenylphenol + NADPH  (intracellular)
   Genes: BMA10247_2401

6. 4-Hydroxyphenylpyruvate:oxygen oxidoreductase (hydroxylating,decarboxylating) (MNXR120_i), EC 1.13.11.27
   CO(2) + homogentisate ⇌ 3-(4-hydroxyphenyl)pyruvate + dioxygen  (intracellular)
   Genes: BMA10247_3528 or BMA10247_A0891 or MetaCyc_GH97_3512_MONOMER or MetaCyc_GH97_4423_MONOMER

7. L-tyrosine:2-oxoglutarate aminotransferase (MNXR32524_i), EC 2.6.1.1, 2.6.1.5, 2.6.1.57, 2.6.1.9
   2-oxoglutarate + L-tyrosine zwitterion ⇌ 3-(4-hydroxyphenyl)pyruvate + L-glutamate  (intracellular)
   Genes: BMA10247_2764 or BMA10247_2927 or BMA10247_A0916 or BMA10247_A1762 or MetaCyc_GH97_4448_MONOMER or MetaCyc_GH97_5281_MONOMER

8. R08775 (MNXR60918_i), EC 1.14.13.-
   H2O + NADP(+) + 2-Polyprenyl-3-methyl-5-hydroxy-6-methoxy-1,4-benzoquinone ⇌ H(+) + dioxygen + NADPH + 2-Polyprenyl-3-methyl-6-methoxy-1,4-benzoquinone  (intracellular)
   Genes: BMA10247_3222

9. R08774 (MNXR60917_i), EC 2.1.1.201
   S-adenosyl-L-homocysteine + 2-Polyprenyl-3-methyl-6-methoxy-1,4-benzoquinone ⇌ S-adenosyl-L-methionine + 2-Polyprenyl-6-methoxy-1,4-benzoquinone  (intracellular)
   Genes: BMA10247_2398

10. R08773 (MNXR18374_i), EC 1.14.13.-
   H2O + 2-Polyprenyl-6-methoxy-1,4-benzoquinone ⇌ dioxygen + 2-Polyprenyl-6-methoxyphenol  (intracellular)
   Genes: BMA10247_2539

11. S-adenosyl-L-methionine:3-polyprenylcatechol 1-O-methyltransferase (MNXR18371_i), EC 2.1.1.222
   H(+) + S-adenosyl-L-homocysteine + 2-Polyprenyl-6-methoxyphenol ⇌ S-adenosyl-L-methionine + 2-Polyprenyl-6-hydroxyphenol  (intracellular)
   Genes: BMA10247_0191

12. R08781 (MNXR60921_i), EC 2.1.1.114, 2.1.1.64
   S-adenosyl-L-homocysteine + Ubiquinone ⇌ S-adenosyl-L-methionine + 2-Polyprenyl-3-methyl-5-hydroxy-6-methoxy-1,4-benzoquinone  (intracellular)
   Genes: BMA10247_0191

13. R05614 (MNXR59897_i), EC 2.1.1.64
   H(+) + S-adenosyl-L-homocysteine + Ubiquinone-8 ⇌ S-adenosyl-L-methionine + 5-hydroxy-6-methoxy-3-methyl-2-octaprenyl-1,4-benzoquinone  (intracellular)
   Genes: BMA10247_0191

14. R06859 (MNXR60302_i), EC 2.1.1.163
   H(+) + Phylloquinone + S-adenosyl-L-homocysteine ⇌ S-adenosyl-L-methionine + demethylphylloquinone  (intracellular)
   Genes: BMA10247_2398

15. S-adenosyl-L-methione:demethylmenaquinone methyltransferase (MNXR59755_i), EC 2.1.1.163
   H(+) + S-adenosyl-L-homocysteine + Menaquinone ⇌ S-adenosyl-L-methionine + 2-Demethylmenaquinone  (intracellular)
   Genes: BMA10247_2398

16. methyltransferase (MNXR56039_i), EC 2.1.1.163, 2.1.1.201
   H(+) + S-adenosyl-L-homocysteine + 2-Octaprenyl-3-methyl-6-methoxy-1,4-benzoquinone ⇌ S-adenosyl-L-methionine + 6-methoxy-2-octaprenyl-1,4-benzoquinone  (intracellular)
   Genes: BMA10247_2398

17. R04989 (MNXR36135_i), EC 1.14.13.-
   2-methoxy-6-(all-trans-octaprenyl)phenol + dioxygen + NADPH ⇌ 6-methoxy-2-octaprenyl-1,4-benzoquinone + H2O + NADP(+)  (intracellular)
   Genes: BMA10247_2539

18. R04984 (MNXR59753_i), EC 1.14.13.-
   H(+) + H2O + NADP(+) + 2-Hexaprenyl-3-methyl-5-hydroxy-6-methoxy-1,4-benzoquinone ⇌ H(+) + dioxygen + NADPH + 2-Hexaprenyl-3-methyl-6-methoxy-1,4-benzoquinone  (intracellular)
   Genes: BMA10247_3222

19. NADH:menaquinone oxidoreductase (MNXR59431_i), EC 1.6.5.2
   H(+) + NADH(2-) + Menaquinone ⇌ NAD(+) + Menaquinol  (intracellular)
   Genes: BMA10247_A2166

20. NADH:phylloquinone oxidoreductase (MNXR56398_i), EC 1.6.5.2
   H(+) + NADH(2-) + Phylloquinone ⇌ phyllohydroquinone + NAD(+)  (intracellular)
   Genes: BMA10247_A2166

21. chorismate pyruvate-lyase (4-hydroxybenzoate-forming) (MNXR1161_i), EC 4.1.3.40
   4-hydroxybenzoate + pyruvate ⇌ chorismate(2-)  (intracellular)
   Genes: BMA10247_0290 or MetaCyc_GH97_290_MONOMER

22. chorismate hydroxymutase (MNXR3070_i), EC 5.4.4.2, 5.4.99.6
   chorismate(2-) ⇌ isochorismate(2-)  (intracellular)
   Genes: MetaCyc_GH97_5429_MONOMER

23. Polyisopentenylpyrolinate:4-hydroxybenzoate nonaprenyltransferase (MNXR59756_i), EC 2.5.1.-, 2.5.1.39
   H(+) + diphosphate(3-) + 4-Hydroxy-3-polyprenylbenzoate ⇌ 4-hydroxybenzoate + all-trans-Polyprenyl diphosphate  (intracellular)
   Genes: BMA10247_2582

24. all-trans-octaprenyl-diphosphate:4-hydroxybenzoate 3-octaprenyltransferase (MNXR55621_i), EC 2.5.1.-, 2.5.1.39
   4-hydroxybenzoate + all-trans-Octaprenyl diphosphate ⇌ diphosphate(3-) + 4-hydroxy-3-octaprenylbenzoate  (intracellular)
   Genes: BMA10247_2582 or MetaCyc_GH97_2573_MONOMER